Lipopolysaccharide biosynthesis - Rhizobium etli bv. phaseoli IE4803
KEGG pathway rep00540
Organism: Rhizobium etli bv. phaseoli IE4803 (Prokaryotes > Bacteria > Alphaproteobacteria > Rhizobium)
The steps and any description are KEGG's general ones. This genome's genes are matched to them by orthology.
Class: Metabolism > Glycan biosynthesis and metabolism

## KDO2-lipid A biosynthesis, Raetz pathway, LpxL-LpxM type (module M00060, partly present)
Step 1: UDP-N-acetyl-alpha-D-glucosamine => UDP-3-O-(3-hydroxytetradecanoyl)-N-acetylglucosamine. (3R)-3-Hydroxytetradecanoyl-[acyl-carrier protein] + UDP-N-acetyl-alpha-D-glucosamine <=> Acyl-carrier protein + UDP-3-O-(3-hydroxytetradecanoyl)-N-acetylglucosamine (R04567, EC 2.3.1.129). Catalysed by UDP-N-acetylglucosamine acyltransferase: lpxA (IE4803_CH01979).
Step 2: UDP-3-O-(3-hydroxytetradecanoyl)-N-acetylglucosamine => UDP-3-O-(3-hydroxytetradecanoyl)-D-glucosamine. UDP-3-O-(3-hydroxytetradecanoyl)-N-acetylglucosamine + H2O <=> UDP-3-O-(3-hydroxytetradecanoyl)-D-glucosamine + Acetate (R04587, EC 3.5.1.108). Catalysed by UDP-3-O-[3-hydroxymyristoyl] N-acetylglucosamine deacetylase: lpxC (IE4803_CH03063).
Step 3: UDP-3-O-(3-hydroxytetradecanoyl)-D-glucosamine => UDP-2,3-bis(3-hydroxytetradecanoyl)glucosamine. UDP-3-O-(3-hydroxytetradecanoyl)-D-glucosamine + (3R)-3-Hydroxytetradecanoyl-[acyl-carrier protein] <=> UDP-2,3-bis(3-hydroxytetradecanoyl)glucosamine + Acyl-carrier protein (R04550, EC 2.3.1.191). Catalysed by UDP-3-O-[3-hydroxymyristoyl] glucosamine N-acyltransferase: lpxD (IE4803_CH01977).
Step 4: UDP-2,3-bis(3-hydroxytetradecanoyl)glucosamine => Lipid X. UDP-2,3-bis(3-hydroxytetradecanoyl)glucosamine + H2O <=> UMP + Lipid X (R04549, EC 3.6.1.54). Catalysed by UDP-2,3-diacylglucosamine hydrolase: IE4803_CH01980.
Step 5: UDP-2,3-bis(3-hydroxytetradecanoyl)glucosamine + Lipid X => Lipid A disaccharide. UDP-2,3-bis(3-hydroxytetradecanoyl)glucosamine + Lipid X <=> UDP + Lipid A disaccharide (R04606, EC 2.4.1.182). Catalysed by lipid-A-disaccharide synthase: lpxB (IE4803_CH01981).
Step 6: Lipid A disaccharide => 2,3,2'3'-Tetrakis(3-hydroxytetradecanoyl)-D-glucosaminyl-1,6-beta-D-glucosamine 1,4'-bisphosphate. ATP + Lipid A disaccharide <=> ADP + 2,3,2'3'-Tetrakis(3-hydroxytetradecanoyl)-D-glucosaminyl-1,6-beta-D-glucosamine 1,4'-bisphosphate (R04657, EC 2.7.1.130). Catalysed by tetraacyldisaccharide 4'-kinase: lpxK (IE4803_CH00856).
Step 7: 2,3,2'3'-Tetrakis(3-hydroxytetradecanoyl)-D-glucosaminyl-1,6-beta-D-glucosamine 1,4'-bisphosphate => 3-Deoxy-D-manno-octulosonyl-lipid IV(A). 2,3,2'3'-Tetrakis(3-hydroxytetradecanoyl)-D-glucosaminyl-1,6-beta-D-glucosamine 1,4'-bisphosphate + CMP-3-deoxy-D-manno-octulosonate <=> 3-Deoxy-D-manno-octulosonyl-lipid IV(A) + CMP (R04658, EC 2.4.99.12). Catalysed by 3-deoxy-D-manno-octulosonic-acid transferase: IE4803_CH00854.
Step 8: 3-Deoxy-D-manno-octulosonyl-lipid IV(A) => KDO2-lipid IVA. 3-Deoxy-D-manno-octulosonyl-lipid IV(A) + CMP-3-deoxy-D-manno-octulosonate <=> KDO2-lipid IVA + CMP (R05074, EC 2.4.99.13). Catalysed by 3-deoxy-D-manno-octulosonic-acid transferase: IE4803_CH00854.
Step 9: KDO2-lipid IVA => Lauroyl-KDO2-lipid IV(A). Reaction R05146. No gene is listed for this step.
Step 10: Lauroyl-KDO2-lipid IV(A) => KDO2-lipid A. Reaction R05075. No gene is listed for this step.

## Further reactions
- 3-Deoxy-D-manno-octulosonyl-lipid IV(A) + CMP-3-deoxy-D-manno-octulosonate <=> Di[3-deoxy-D-manno-octulosonyl]-lipid IV(A) + CMP (R06285, EC 2.4.99.13). Catalysed by 3-deoxy-D-manno-octulosonic-acid transferase: IE4803_CH00854.

## Other genes on the map
- IE4803_CH02523: lipid
- IE4803_CH02338: lipid
